One subsystem of Path2Models BMID000000140291, a genome-scale metabolic model of Bacillus cereus (strain ATCC 14579 / DSM 31): 5 reactions and 11 genes.
The model assigns no subsystems; reactions are grouped by the KEGG pathway of their KEGG reaction, so a group may be only a fragment of its pathway. Arrows are two-way because the pipeline did not curate directions.

reaction | equation | compartment | EC | gene rule | PMID
L-Phenylalanine:2-oxoglutarate aminotransferase | 2-oxoglutarate + L-phenylalanine <=> keto-phenylpyruvate + L-glutamate | intracellular | 2.6.1.1, 2.6.1.24, 2.6.1.42, 2.6.1.5, 2.6.1.57, 2.6.1.58, 2.6.1.60, 2.6.1.7, 2.6.1.9 | BC1518 or BC2940 or BC1546 or MetaCyc_GJEU_1546_MONOMER or MetaCyc_GJEU_2895_MONOMER or MetaCyc_GJEU_4031_MONOMER or MetaCyc_GJEU_4900_MONOMER or MetaCyc_GJEU_4005_MONOMER or MetaCyc_GJEU_4895_MONOMER | -
L-phenylalanine:pyruvate aminotransferase | pyruvate + L-phenylalanine <=> keto-phenylpyruvate + L-alanine zwitterion | intracellular | 2.6.1.58 | BC1518 or BC1546 or BC2940 | -
(S)-2-Amino-6-oxohexanoate hydro-lyase (spontaneous) | H(+) + H2O + L-1-piperideine-6-carboxylate <=> allysine zwitterion | intracellular | 1.4.1.18 | - | -
L-Lysine:NAD+ 6-oxidoreductase (deaminating) | H2O + L-lysinium(1+) + NAD(+) <=> H(+) + NADH(2-) + NH4(+) + allysine zwitterion | intracellular | 1.4.1.18 | MetaCyc_GJEU_1328_MONOMER | -
L-lysine carboxy-lyase (cadaverine-forming) | H(+) + L-lysinium(1+) <=> CO(2) + cadaverine | intracellular | 4.1.1.18 | MetaCyc_GJEU_5040_MONOMER | -

Subsystem: Tropane, piperidine and pyridine alkaloid biosynthesis